De Novo Triacylglycerol Biosynthesis TG(24:1(15Z)/24:1(15Z)/18:2(9Z,12Z)) (PW174423)

Organism: Rattus norvegicus
Category: Metabolic
Propagated by homology from PW024835

Description:
A triglyceride (TG, triacylglycerol, TAG, or triacylglyceride) is an ester derived from glycerol and three fatty acids. Triglycerides are the main constituents of body fat in humans and other animals, as well as vegetable fat. They are also present in the blood to enable the bidirectional transference of adipose fat and blood glucose from the liver, and are a major component of human skin oils. (Wikipedia) De novo biosynthesis of triglycerides is also known as the phosphatidic acid pathway, and it is mainly associated with the liver and adipose tissue. All membrane-localized enzymes are coloured dark green in the image. First, dihydroxyacetone phosphate (or glycerone phosphate) from glycolysis is used by the cytosolic enzyme glycerol-3-phosphate dehydrogenase [NAD(+)] to synthesize sn-glycerol 3-phosphate. Second, the mitochondrial outer membrane enzyme glycerol-3-phosphate acyltransferase esterifies an acyl-group to the sn-1 position of sn-glycerol 3-phosphate to form 1-acyl-sn-glycerol 3-phosphate (lysophosphatidic acid or LPA). The next three steps are localized to the endoplasmic reticulum membrane. The enzyme 1-acyl-sn-glycerol-3-phosphate acyltransferase converts LPA into phosphatidic acid (1,2-diacyl-sn-glycerol 3-phosphate) by esterifying an acyl-group to the sn-2 position of the glycerol backbone. Next, magnesium-dependent phosphatidate phosphatase catalyzes the conversion of phosphatidic acid into diacylglycerol. Last, the enzyme diacylglycerol O-acyltransferase synthesizes triacylglycerol from diacylglycerol and a fatty acyl-CoA.

Reactions among these elements:
1. Dihydroxyacetone phosphate + NADH => Glycerol 3-phosphate + NAD; catalysed by Glycerol-3-phosphate dehydrogenase [NAD(+)], cytoplasmic
2. Nervonoyl-CoA + Glycerol 3-phosphate => Coenzyme A + LysoPA(24:1(15Z)/0:0); catalysed by Glycerol-3-phosphate acyltransferase (Gpat2)
3. LysoPA(24:1(15Z)/0:0) + Nervonoyl-CoA => Coenzyme A + PA(24:1(15Z)/24:1(15Z)); catalysed by 1-Acyl-sn-glycerol-3-phosphate acyltransferase
4. PA(24:1(15Z)/24:1(15Z)) + Water => DG(24:1(15Z)/24:1(15Z)/0:0) + Phosphate; catalysed by Phosphatidate phosphatase
5. DG(24:1(15Z)/24:1(15Z)/0:0) + Linoleoyl-CoA => TG(24:1(15Z)/24:1(15Z)/18:2(9Z,12Z)) + Coenzyme A; catalysed by Diacylglycerol O-acyltransferase

Proteins:
Glycerol-3-phosphate dehydrogenase [NAD(+)], cytoplasmic (Gpd1, Q5I0F4)

Metabolites:
Coenzyme A; DG(24:1(15Z)/24:1(15Z)/0:0); Dihydroxyacetone phosphate; Glycerol 3-phosphate; Hydrogen Ion; Linoleoyl-CoA; LysoPA(24:1(15Z)/0:0); NAD; NADH; Nervonoyl-CoA; PA(24:1(15Z)/24:1(15Z)); Phosphate; TG(24:1(15Z)/24:1(15Z)/18:2(9Z,12Z)); Water